One subsystem of Staphylococcus_haemolyticus (RamanLab/Metabolic-Modelling-of-the-ISS-Microbiome), a genome-scale metabolic model of Staphylococcus haemolyticus: 9 reactions and 7 genes.
The model file names no subsystems; reactions are grouped by the subsystem or pathway that their identifiers have in BiGG, VMH, KEGG or MetaCyc, so a group may be only a fragment of its pathway.

- H2O + Nicotinate ribonucleotide -> Phosphate + Nicotinate D-ribonucleoside in the cytosol. Nicotinate D-ribonucleotide phosphohydrolase (EC 3.1.3.5), encoded by AV904_RS01260.
- Phosphate + Nicotinate D-ribonucleoside <-> H+ + Niacin + Ribose 1-phosphate in the cytosol. Nicotinate D-ribonucleoside:orthophosphate ribosyltransferase (EC 2.4.2.1), encoded by AV904_RS08275.
- PPi + Nicotinate ribonucleotide <-> PRPP + Niacin in the cytosol. Nicotinate D-ribonucleotide:diphosphate phosphoribosyltransferase (EC 2.4.2.11), encoded by AV904_RS07585.
- Phosphate + N-Ribosylnicotinamide <-> H+ + Nicotinamide + Ribose 1-phosphate in the cytosol. N-Ribosylnicotinamide:orthophosphate ribosyltransferase (EC 2.4.2.1), encoded by AV904_RS08275.
- H2O + Nicotinamide -> NH3 + Niacin in the cytosol. Nicotinamide amidohydrolase (EC 3.5.1.19, 3.5.1.4), encoded by AV904_RS07605.
- H2O + Nicotinamide ribonucleotide -> Phosphate + N-Ribosylnicotinamide in the cytosol. Nicotinamide ribonucleotide phosphohydrolase (EC 3.1.3.5), encoded by AV904_RS01260.
- ATP + Nicotinate ribonucleotide <-> PPi + Deamido-NAD in the cytosol. ATP:nicotinamide-nucleotide adenylyltransferase (EC 2.7.7.1, 2.7.7.18), encoded by AV904_RS06105.
- ATP + NH3 + Deamido-NAD -> NAD + PPi + AMP + 2 H+ in the cytosol. deamido-NAD+:ammonia ligase (AMP-forming) (EC 6.3.1.5, 6.3.5.1), encoded by AV904_RS07580.
- ATP + NAD <-> NADP + ADP + H+ in the cytosol. ATP:NAD+ 2'-phosphotransferase (EC 2.7.1.23), encoded by AV904_RS03335.

Subsystem: Nicotinate and nicotinamide metabolism